One subsystem of KBase model GCF_000006945.2, a genome-scale metabolic model of Salmonella enterica subsp. enterica serovar Typhimurium str. LT2: 15 reactions and 21 genes.
The model file names no subsystems; reactions are grouped by the subsystem or pathway that their identifiers have in BiGG, VMH, KEGG or MetaCyc, so a group may be only a fragment of its pathway.

- NAD + CoA + 3-Oxo-2-methylpropanoate ⇌ NADH + CO2 + Propionyl-CoA in the cytosol. 2-Methyl-3-oxopropanoate:NAD+ oxidoreductase (CoA-propanoylating) (EC 1.2.1.27), encoded by STM4421.
- H2O + Oxaloacetate + Propionyl-CoA → CoA + H+ + 2-Methylcitrate in the cytosol. propanoyl-CoA:oxaloacetate C-propanoyltransferase (thioester-hydrolysing, 1-carboxyethyl-forming) (EC 2.3.3.5, 4.1.3.31), encoded by prpC [STM0369].
- 2-Methylcitrate ⇌ H2O + cis-2-Methylaconitate in the cytosol. 2-Hydroxybutane-1,2,3-tricarboxylate hydro-lyase (EC 4.2.1.79), encoded by prpD [STM0370].
- Methylisocitrate ⇌ H2O + cis-2-Methylaconitate in the cytosol. (2S,3R)-3-Hydroxybutane-1,2,3-tricarboxylate hydro-lyase (EC 4.2.1.99), encoded by acnA [STM1712].
- CoA + 2-Oxobutyrate ⇌ Formate + Propionyl-CoA in the cytosol. propanoyl-CoA:formate C-propanoyltransferase (EC 2.3.1.-, 2.3.1.54), encoded by (pflB [STM0973] and pflD [STM4114] and tdcE [STM3241] and pflF [STM0843]) or tdcE [STM3241].
- Phosphate + Propionyl-CoA ⇌ CoA + Propionyl phosphate in the cytosol. propanoyl-CoA:phosphate propanoyltransferase (EC 2.3.1.-, 2.3.1.222, 2.3.1.8), encoded by pta [STM2338].
- ATP + Propionate ⇌ ADP + Propionyl phosphate in the cytosol. ATP:propanoate phosphotransferase (EC 2.7.2.1, 2.7.2.15), encoded by (ackA [STM2337] and tdcD [STM3242]) or tdcD [STM3242] or pduW [STM2057].
- ATP + CoA + Propionate ⇌ ADP + Phosphate + Propionyl-CoA in the cytosol. Propanoate:CoA ligase (ADP-forming) (EC 6.2.1.13), encoded by acs [STM4275] and prpE [STM0371].
- 1,2-Propanediol → H2O + Propanal in the cytosol. Propane-1,2-diol hydro-lyase (EC 4.2.1.28), encoded by pduC [STM2040] or pduE [STM2042] or pduD [STM2041].
- Methylisocitrate ⇌ Pyruvate + Succinate in the cytosol. (2S,3R)-3-hydroxybutane-1,2,3-tricarboxylate pyruvate-lyase (succinate-forming) (EC 4.1.3.30), encoded by prpB [STM0368].
- Glycerone-phosphate → Phosphate + 2-Oxopropanal in the cytosol. glycerone-phosphate phosphate-lyase (methylglyoxal-forming) (EC 4.2.3.3), encoded by mgsA [STM1076].
- PPi + Propionyladenylate → ATP + Propionate in the cytosol. ATP:propanoate adenylyltransferase (EC 6.2.1.1, 6.2.1.17), encoded by acs [STM4275].
- CoA + Propionyladenylate → AMP + H+ + Propionyl-CoA in the cytosol. Propionyladenylate:CoA propionyltransferase (EC 6.2.1.1, 6.2.1.17), encoded by acs [STM4275].
- NAD + 1,2-Propanediol ⇌ NADH + H+ + L-Lactaldehyde in the cytosol. Propane-1,2-diol:NAD+ oxidoreductase (EC 1.1.1.77), encoded by fucO [STM2973].
- Acetate + Acetoacetyl-CoA ⇌ Acetyl-CoA + Acetoacetate in the cytosol. Acetoacetyl-CoA:acetate CoA-transferase (EC 2.8.3.-, 2.8.3.8), encoded by ydiF [STM1357].

Genes: STM4421, pduC, pduE, pduD, prpC, prpB, pflB, pflD, tdcE, pflF, mgsA, pta, acs, prpE, fucO, prpD, ackA, tdcD, pduW, acnA, ydiF

Subsystem: Propanoate metabolism